output_orthofinder_from_IAI1 (PaulineGHG/aucomana): 1-butanol autotrophic biosynthesis (engineered)
Organism: an organism or community that the file does not name
5 reactions and 9 genes.

reaction | equation | compartment | EC | gene rule | PMID
2PGADEHYDRAT-RXN: enolase | 2-phospho-D-glycerate <-> H2O + phosphoenolpyruvate | cytosol | - | (EC042_1728) or (EC042_2978) or (EC042_1728) | -
PEPDEPHOS-RXN: pyruvate kinase I | H+ + phosphoenolpyruvate + ADP -> pyruvate + ATP | cytosol | - | (EC042_1843) or (EC042_2021) | -
PYRUVDEH-RXN: pyruvate dehydrogenase, d | pyruvate + coenzyme A + NAD+ -> acetyl-CoA + CO2 + NADH | cytosol | - | (EC042_0114) or (EC042_0113) | -
3PGAREARR-RXN: phosphoglycero mutase III, cofactor-independent | 2-phospho-D-glycerate <-> 3-phospho-D-glycerate | cytosol | - | (EC042_3922) or (EC042_0775) | -
PHOSGLYPHOS-RXN: phosphoglycerate kinase | 3-phospho-D-glycerate + ATP <-> 3-phospho-D-glyceroyl phosphate + ADP | cytosol | - | EC042_3135 | -

Genes: EC042_1728, EC042_2978, EC042_3922, EC042_0775, EC042_1843, EC042_2021, EC042_3135, EC042_0114, EC042_0113